Cardiolipin Biosynthesis CL(18:2(9Z,12Z)/18:1(9Z)/18:2(9Z,12Z)/18:2(9Z,12Z)) (SMP0079567, PW080583)

Organism: Bos taurus
Category: Metabolic
Propagated by homology from PW030246

Summary:
Cardiolipin (CL) is an important component of the inner mitochondrial membrane where it constitutes about 20% of the total lipid composition. It is essential for the optimal function of numerous enzymes that are involved in mitochondrial energy metabolism. (Wikipedia) Cardiolipin biosynthesis occurs mainly in the mitochondria, but there also exists an alternative synthesis route for CDP-diacylglycerol that takes place in the endoplasmic reticulum. This second route may supplement this pathway. All membrane-localized enzymes are coloured dark green in the image. First, dihydroxyacetone phosphate (or glycerone phosphate) from glycolysis is used by the cytosolic enzyme glycerol-3-phosphate dehydrogenase [NAD(+)] to synthesize sn-glycerol 3-phosphate. Second, the mitochondrial outer membrane enzyme glycerol-3-phosphate acyltransferase esterifies an acyl-group to the sn-1 position of sn-glycerol 3-phosphate to form 1-acyl-sn-glycerol 3-phosphate (lysophosphatidic acid or LPA). Third, the enzyme 1-acyl-sn-glycerol-3-phosphate acyltransferase converts LPA into phosphatidic acid (PA or 1,2-diacyl-sn-glycerol 3-phosphate) by esterifying an acyl-group to the sn-2 position of the glycerol backbone. PA is then transferred to the inner mitochondrial membrane to continue cardiolipin synthesis. Fourth, magnesium-dependent phosphatidate cytidylyltransferase catalyzes the conversion of PA into CDP-diacylglycerol. Fifth, CDP-diacylglycerol--glycerol-3-phosphate 3-phosphatidyltransferase synthesizes phosphatidylglycerophosphate (PGP). Sixth, phosphatidylglycerophosphatase and protein-tyrosine phosphatase dephosphorylates PGP to form phosphatidylglycerol (PG). Last, cardiolipin synthase catalyzes the synthesis of cardiolipin by transferring a phosphatidyl group from a second CDP-diacylglycerol to PG. It requires a divalent metal cation cofactor.

Proteins:
Glycerol-3-phosphate dehydrogenase [NAD(+)], cytoplasmic (GPD1, Q5EA88); Phosphatidate cytidylyltransferase 2 (CDS2, A0JNC1); Dihydroxyacetone phosphate acyltransferase (GNPAT, A4IF87); CDP-diacylglycerol--glycerol-3-phosphate 3-phosphatidyltransferase, mitochondrial (PGS1, Q2KJ28); CRLS1 protein (CRLS1, A5PJS7); Protein tyrosine phosphatase, mitochondrial 1 (PTPMT1, Q2NKZ7); 1-acyl-sn-glycerol-3-phosphate acyltransferase delta (AGPAT4, Q5E9R2)

Metabolites:
CDP-DG(18:2(9Z,12Z)/18:1(9Z)); CDP-DG(18:2(9Z,12Z)/18:2(9Z,12Z)); CL(18:2(9Z,12Z)/18:1(9Z)/18:2(9Z,12Z)/18:2(9Z,12Z)); Coenzyme A; Cytidine monophosphate; Cytidine triphosphate; Dihydroxyacetone phosphate; Glycerol 3-phosphate; Hydrogen Ion; LPA(18:2(9Z,12Z)/0:0); Linoleoyl-CoA; NAD; NADH; Oleoyl-CoA; PA(18:2(9Z,12Z)/18:1(9Z)); PG(18:2(9Z,12Z)/18:1(9Z)); PGP(18:2(9Z,12Z)/18:1(9Z)); Phosphate; Pyrophosphate; Water

Reactions and transport:
1. NADH + Dihydroxyacetone phosphate + Hydrogen Ion => NAD + Glycerol 3-phosphate; catalyst: Glycerol-3-phosphate dehydrogenase [NAD(+)], cytoplasmic (GPD1)
2. Linoleoyl-CoA + Glycerol 3-phosphate => Coenzyme A + LPA(18:2(9Z,12Z)/0:0); catalyst: Dihydroxyacetone phosphate acyltransferase (GNPAT)
3. Oleoyl-CoA + LPA(18:2(9Z,12Z)/0:0) => Coenzyme A + PA(18:2(9Z,12Z)/18:1(9Z)); catalyst: 1-acyl-sn-glycerol-3-phosphate acyltransferase delta (AGPAT4)
4. Transport: PA(18:2(9Z,12Z)/18:1(9Z)) [Mitochondrial Outer Membrane] => PA(18:2(9Z,12Z)/18:1(9Z)) [Mitochondrial Inner Membrane]
5. Cytidine triphosphate + PA(18:2(9Z,12Z)/18:1(9Z)) => CDP-DG(18:2(9Z,12Z)/18:1(9Z)) + Pyrophosphate; catalyst: Phosphatidate cytidylyltransferase 2 (CDS2); EC 2.7.7.41
6. CDP-DG(18:2(9Z,12Z)/18:1(9Z)) + Glycerol 3-phosphate => Cytidine monophosphate + PGP(18:2(9Z,12Z)/18:1(9Z)); catalyst: CDP-diacylglycerol--glycerol-3-phosphate 3-phosphatidyltransferase, mitochondrial (PGS1); EC 2.7.8.5
7. Water + PGP(18:2(9Z,12Z)/18:1(9Z)) => PG(18:2(9Z,12Z)/18:1(9Z)) + Phosphate; catalyst: Protein tyrosine phosphatase, mitochondrial 1 (PTPMT1)
8. PG(18:2(9Z,12Z)/18:1(9Z)) + CDP-DG(18:2(9Z,12Z)/18:2(9Z,12Z)) => Cytidine monophosphate + CL(18:2(9Z,12Z)/18:1(9Z)/18:2(9Z,12Z)/18:2(9Z,12Z)); catalyst: CRLS1 protein (CRLS1)

Linked pathways:
Glycolysis via Dihydroxyacetone phosphate

References:
PMID 22409430